Vitamin A metabolism in Escherichia coli KTE121
Subsystem of AGORA2 Escherichia coli KTE121, a genome-scale metabolic model of Escherichia coli KTE121, version 2.01. It holds 6 reactions and 15 genes.

- Nicotinamide adenine dinucleotide + All-trans-Retinol <-> proton + Nicotinamide adenine dinucleotide - reduced + All-trans-Retinal in the cytosol. Retinol Dehydrogenase (All-Trans) (EC 1.1.1.1, 1.1.1.105), encoded by A1Y9_RS20205 or A1Y9_RS08470 or WP_001519241.1 or WP_001058802.1 or A1Y9_RS21505 or A1Y9_RS02095 or A1Y9_RS04540 or WP_001362455.1 or WP_001288713.1 or WP_000645196.1.
- Water + Nicotinamide adenine dinucleotide + All-trans-Retinal -> 2 proton + Nicotinamide adenine dinucleotide - reduced + all-trans-retinoate in the cytosol. Retinal Dehydrogenase (EC 1.2.1.36), encoded by WP_001551070.1 or A1Y9_RS20675.
- All-trans-Retinol <-> 11-cis-retinol in the cytosol. Retinol Isomerase (11-Cis) (EC 5.2.1.7), encoded by WP_001216325.1.
- Palmitoyl-CoA (n-C16:0CoA) + 11-cis-retinol <-> 11-Cis-Retinyl-Palmitate + Coenzyme A in the cytosol. Long-Chain-Alcohol O-Fatty-Acyltransferase (EC 2.3.1.75, 2.3.1.76, 2.3.1.135), encoded by A1Y9_RS15495 or WP_000086716.1.
- Acyl coenzyme A + All-trans-Retinol <-> Retinyl Ester + Coenzyme A + proton in the cytosol. Acyl-CoA:retinol O-acyltransferase, encoded by A1Y9_RS15495 or WP_000086716.1.
- 9-cis-Retinal + Water + Nicotinamide adenine dinucleotide <-> 9-cis-retinoate + 2 proton + Nicotinamide adenine dinucleotide - reduced in the cytosol. retinal:NAD+ oxidoreductase, encoded by A1Y9_RS20675 or WP_001551070.1.